Reactions with no subsystem in Tsukamurella paurometabola (strain ATCC 8368 / DSM 20162 / JCM 10117 / NBRC 16120 / NCTC 13040) (part 3 of 5)
Subsystem of Path2Models BMID000000140812, a genome-scale metabolic model of Tsukamurella paurometabola (strain ATCC 8368 / DSM 20162 / JCM 10117 / NBRC 16120 / NCTC 13040). It holds 748 reactions and 557 genes.

297. MNXR37883_i, EC 2.3.1.41
   CO(2) + a 3-oxo-dodecanoyl-[acp] + holo-[acyl-carrier protein] <=> a decanoyl-[acp] + a malonyl-[acp]  (intracellular)
   Genes: MetaCyc_GI2W_2252_MONOMER

298. MNXR63795_i, EC 2.3.1.41
   H(+) + a decanoyl-[acp] + malonyl-CoA <=> CoA + CO(2) + a 3-oxo-dodecanoyl-[acp]  (intracellular)
   Genes: MetaCyc_GI2W_4369_MONOMER or MetaCyc_GI2W_178_MONOMER or MetaCyc_GI2W_2493_MONOMER or MetaCyc_GI2W_2754_MONOMER or MetaCyc_GI2W_2252_MONOMER

299. MNXR23874_i, EC 1.1.1.100
   H(+) + NADPH + a 3-oxo-dodecanoyl-[acp] <=> a (R)-3-hydroxydodecanoyl-[acp] + NADP(+)  (intracellular)
   Genes: MetaCyc_GI2W_2101_MONOMER

300. MNXR23875_i, EC 4.2.1.59
   H2O + a trans dodec-2-enoyl-[acp] <=> a (R)-3-hydroxydodecanoyl-[acp]  (intracellular)

301. MNXR20971_i, EC 1.3.1.10
   H(+) + a trans-Δ3-cis-Δ9-hexadecenoyl-[acp] + NADPH <=> NADP(+) + a palmitoleoyl-[acp]  (intracellular)

302. MNXR20331_i, EC 1.3.1.10
   H(+) + a trans-2-enoyl-[acyl-carrier protein] + NADPH <=> NADP(+) + a 2,3,4-saturated fatty acyl-[acp]  (intracellular)

303. MNXR36837_i, EC 2.3.1.41
   CO(2) + a 3-oxoacyl-[acp] + holo-[acyl-carrier protein] <=> a 2,3,4-saturated fatty acyl-[acp] + a malonyl-[acp]  (intracellular)
   Genes: MetaCyc_GI2W_2129_MONOMER or MetaCyc_GI2W_2252_MONOMER

304. MNXR20330_i, EC 1.3.1.9
   H(+) + NADH(2-) + a trans-2-enoyl-[acyl-carrier protein] <=> a 2,3,4-saturated fatty acyl-[acp] + NAD(+)  (intracellular)
   Genes: MetaCyc_GI2W_2102_MONOMER

305. RXN-13872
   NAD(+) <=> cyclic ADP-ribose: C15H20N5O13P2 + nicotinamide  (intracellular)

306. RXN-13873
   cyclic ADP-ribose: C15H20N5O13P2 + H2O <=> ADP-D-ribose + H(+)  (intracellular)

307. RXN66-479
   phytenal: C20H38O + NAD(+) + H2O <=> phytenate: C20H37O2 + NADH(2-) + 2 H(+)  (intracellular)
   Genes: MetaCyc_GI2W_4102_MONOMER

308. MNXR9877_i, EC 3.6.1.18, 3.6.1.22, 3.6.1.9
   2 H(+) + AMP + NMNH <=> NADH(2-) + H2O  (intracellular)
   Genes: MetaCyc_GI2W_2163_MONOMER

309. MNXR62414_i, EC 1.2.1.3
   2 H(+) + NADH(2-) + (2-trans-6-trans)-farnesoate <=> (2E,6E)-farnesal + H2O + NAD(+)  (intracellular)

310. MNXR64144_i, EC 1.2.1.-
   H2O + fatty aldehyde + NAD(+) <=> 2 H(+) + NADH(2-) + a 2,3,4-saturated fatty acid  (intracellular)

311. MNXR24001_i, EC 1.2.1.3
   H2O + NAD(+) + 3-dimethylsulfoniopropionaldehyde <=> 2 H(+) + NADH(2-) + S,S-dimethyl-beta-propiothetin  (intracellular)
   Genes: MetaCyc_GI2W_4102_MONOMER

312. MNXR22555_i, EC 1.2.1.3
   H2O + D-glyceraldehyde 3-phosphate + NAD(+) <=> 2 H(+) + NADH(2-) + 3-phospho-D-glycerate  (intracellular)
   Genes: MetaCyc_GI2W_4102_MONOMER

313. MNXR22320_i, EC 1.1.1.35
   H(+) + NADH(2-) + 3,24-dioxocholest-4-en-26-oyl-CoA <=> NAD(+) + 24-hydroxy-3-oxocholest-4-en-26-oyl-CoA  (intracellular)
   Genes: MetaCyc_GI2W_346_MONOMER or MetaCyc_GI2W_723_MONOMER or MetaCyc_GI2W_2246_MONOMER or MetaCyc_GI2W_4230_MONOMER

314. MNXR22324_i, EC 1.1.1.35
   H(+) + NADH(2-) + 3,22-dioxochol-4-en-24-oyl-CoA <=> NAD(+) + 22-hydroxy-3-oxochol-4-en-24-oyl-CoA  (intracellular)
   Genes: MetaCyc_GI2W_346_MONOMER or MetaCyc_GI2W_723_MONOMER or MetaCyc_GI2W_2246_MONOMER or MetaCyc_GI2W_4230_MONOMER

315. MNXR22345_i, EC 1.1.1.35
   H(+) + NADH(2-) + 3-[(3aS,4S,5R,7aS)-5-hydroxy-7a-methyl-1-oxo-octahydro-1H-inden-4-yl]-3-oxopropanoyl-CoA <=> NAD(+) + 3-[(3aS,4S,5R,7aS)-5-hydroxy-7a-methyl-1-oxo-octahydro-1H-inden-4-yl]-3-hydroxypropanoyl-CoA  (intracellular)
   Genes: MetaCyc_GI2W_346_MONOMER or MetaCyc_GI2W_723_MONOMER or MetaCyc_GI2W_2246_MONOMER or MetaCyc_GI2W_4230_MONOMER

316. MNXR22344_i, EC 4.2.1.-
   H2O + (2E)-3-[(3aS,4S,5R,7aS)-5-hydroxy-7a-methyl-1-oxo-octahydro-1H-inden-4-yl]prop-2-enoyl-CoA <=> 3-[(3aS,4S,5R,7aS)-5-hydroxy-7a-methyl-1-oxo-octahydro-1H-inden-4-yl]-3-hydroxypropanoyl-CoA  (intracellular)

317. MNXR21331_i, EC 1.1.1.35
   H(+) + NADH(2-) + 4-hydroxybenzoyl-acetyl-CoA <=> 3-(4-hydroxyphenyl)-3-hydroxy-propionyl-CoA + NAD(+)  (intracellular)
   Genes: MetaCyc_GI2W_346_MONOMER or MetaCyc_GI2W_723_MONOMER or MetaCyc_GI2W_2246_MONOMER or MetaCyc_GI2W_4230_MONOMER

318. MNXR21330_i, EC 4.2.1.17
   H2O + 4-coumaroyl-CoA <=> 3-(4-hydroxyphenyl)-3-hydroxy-propionyl-CoA  (intracellular)
   Genes: MetaCyc_GI2W_992_MONOMER or MetaCyc_GI2W_1425_MONOMER or MetaCyc_GI2W_1435_MONOMER or MetaCyc_GI2W_2054_MONOMER or MetaCyc_GI2W_2056_MONOMER or MetaCyc_GI2W_2861_MONOMER or MetaCyc_GI2W_2969_MONOMER or MetaCyc_GI2W_3260_MONOMER or MetaCyc_GI2W_3401_MONOMER or MetaCyc_GI2W_3678_MONOMER or MetaCyc_GI2W_3857_MONOMER or MetaCyc_GI2W_3867_MONOMER or MetaCyc_GI2W_3878_MONOMER or MetaCyc_GI2W_3982_MONOMER or MetaCyc_GI2W_4232_MONOMER or MetaCyc_GI2W_1874_MONOMER or MetaCyc_GI2W_4008_MONOMER

319. MNXR62629_i, EC 1.1.1.35
   H(+) + NADH(2-) + 3-oxohexanoyl-CoA <=> (S)-3-hydroxyhexanoyl-CoA + NAD(+)  (intracellular)
   Genes: MetaCyc_GI2W_346_MONOMER or MetaCyc_GI2W_723_MONOMER or MetaCyc_GI2W_2246_MONOMER or MetaCyc_GI2W_4230_MONOMER

320. MNXR62610_i, EC 1.1.1.35
   H(+) + NADH(2-) + 3-oxodecanoyl-CoA <=> (S)-3-hydroxydecanoyl-CoA + NAD(+)  (intracellular)
   Genes: MetaCyc_GI2W_346_MONOMER or MetaCyc_GI2W_723_MONOMER or MetaCyc_GI2W_2246_MONOMER or MetaCyc_GI2W_4230_MONOMER

321. MNXR61444_i, EC 1.1.1.211, 1.1.1.35
   H(+) + NADH(2-) + 3-oxo-fatty acyl-CoA(4-) <=> a (3S)-3-hydroxyacyl-CoA + NAD(+)  (intracellular)
   Genes: MetaCyc_GI2W_346_MONOMER or MetaCyc_GI2W_723_MONOMER or MetaCyc_GI2W_2246_MONOMER or MetaCyc_GI2W_4230_MONOMER

322. MNXR20333_i, EC 4.2.1.17, 4.2.1.74
   H2O + a trans-2-enoyl-CoA <=> a (3S)-3-hydroxyacyl-CoA  (intracellular)
   Genes: MetaCyc_GI2W_992_MONOMER or MetaCyc_GI2W_1425_MONOMER or MetaCyc_GI2W_1435_MONOMER or MetaCyc_GI2W_2054_MONOMER or MetaCyc_GI2W_2056_MONOMER or MetaCyc_GI2W_2861_MONOMER or MetaCyc_GI2W_2969_MONOMER or MetaCyc_GI2W_3260_MONOMER or MetaCyc_GI2W_3401_MONOMER or MetaCyc_GI2W_3678_MONOMER or MetaCyc_GI2W_3857_MONOMER or MetaCyc_GI2W_3867_MONOMER or MetaCyc_GI2W_3878_MONOMER or MetaCyc_GI2W_3982_MONOMER or MetaCyc_GI2W_4232_MONOMER or MetaCyc_GI2W_1874_MONOMER or MetaCyc_GI2W_4008_MONOMER

323. MNXR23948_i, EC 1.3.1.9
   H(+) + NADH(2-) + a crotonyl-[acp] <=> a butyryl-[acp] + NAD(+)  (intracellular)
   Genes: MetaCyc_GI2W_2102_MONOMER

324. MNXR63792_i, EC 2.3.1.41
   H(+) + a butyryl-[acp] + malonyl-CoA <=> CoA + CO(2) + a 3-oxo-hexanoyl-[acp]  (intracellular)
   Genes: MetaCyc_GI2W_4369_MONOMER or MetaCyc_GI2W_178_MONOMER or MetaCyc_GI2W_2493_MONOMER or MetaCyc_GI2W_2754_MONOMER or MetaCyc_GI2W_2252_MONOMER

325. MNXR37880_i, EC 2.3.1.41
   CO(2) + a 3-oxo-hexanoyl-[acp] + holo-[acyl-carrier protein] <=> a butyryl-[acp] + a malonyl-[acp]  (intracellular)
   Genes: MetaCyc_GI2W_2252_MONOMER

326. MNXR64018_i, EC 2.3.1.41
   a cis-delta19-C38:1-[acp] + a malonyl-[acp] <=> a cis-delta21-3-oxo-C40:1-[acp] + CO(2) + holo-[acyl-carrier protein]  (intracellular)
   Genes: MetaCyc_GI2W_2252_MONOMER

327. MNXR64043_i, EC 1.1.1.100
   H(+) + a cis-delta21-3-oxo-C40:1-[acp] + NADPH <=> a cis-delta21-3-hydroxyC40:1-[acp] + NADP(+)  (intracellular)
   Genes: MetaCyc_GI2W_2101_MONOMER

328. MNXR23894_i
   H(+) + a cis-vaccen-2-enoyl-[acp] + NADPH <=> a cis-vaccenoyl-[acp] + NADP(+)  (intracellular)

329. MNXR37890_i, EC 3.1.2.14
   H(+) + cis-vaccenate + holo-[acyl-carrier protein] <=> a cis-vaccenoyl-[acp] + H2O  (intracellular)

330. MNXR5632_i, EC 1.1.1.-, 1.1.1.42
   H(+) + oxalatosuccinate(3-) + NADPH <=> D-threo-isocitrate(3-) + NADP(+)  (intracellular)
   Genes: MetaCyc_GI2W_2282_MONOMER

331. MNXR444_i, EC 4.2.1.3
   H2O + cis-aconitate(3-) <=> D-threo-isocitrate(3-)  (intracellular)

332. RXN-14047
   citrate <=> D-threo-isocitrate(3-)  (intracellular)
   Genes: MetaCyc_GI2W_2095_MONOMER

333. MNXR3074_i, EC 4.1.3.1
   D-threo-isocitrate(3-) <=> succinate(2-) + glyoxylate  (intracellular)
   Genes: MetaCyc_GI2W_3709_MONOMER

334. MNXR62931_i, EC 1.4.3.19
   H(+) + 2-iminoacetate + H2O <=> NH4(+) + glyoxylate  (intracellular)

335. sarcosine:oxygen oxidoreductase (deaminating) (MNXR8029_i), EC 1.4.3.19
   H2O + sarcosine + dioxygen <=> hydrogen peroxide + methylammonium + glyoxylate  (intracellular)
   Genes: MetaCyc_GI2W_3789_MONOMER

336. N-ethylglycine:oxygen oxidoreductase (deaminating) (MNXR8030_i), EC 1.4.3.19
   H2O + N-ethylglycine zwitterion + dioxygen <=> hydrogen peroxide + glyoxylate + ethylamine  (intracellular)
   Genes: MetaCyc_GI2W_3789_MONOMER

337. MNXR37072_i, EC 4.4.1.-
   H2O + cystine zwitterion <=> NH4(+) + pyruvate + 3-disulfanyl-L-alanine zwitterion  (intracellular)
   Genes: MetaCyc_GI2W_540_MONOMER

338. RXN-14033
   alpha-aminobutyric acid + H2O <=> 2-oxobutanoate + NH4(+) + 2 H(+)  (intracellular)
   Genes: MetaCyc_GI2W_540_MONOMER

339. D-alanine:oxygen oxidoreductase (deaminating) (MNXR1423_i), EC 1.4.3.19, 1.4.3.3
   NH4(+) + hydrogen peroxide + pyruvate <=> D-alanine zwitterion + H2O + dioxygen  (intracellular)
   Genes: MetaCyc_GI2W_3789_MONOMER

340. D-Ala-D-Ala dipeptidase (MNXR612_i), EC 3.4.13.22, 3.4.17.14
   H2O + D-alanyl-D-alanine <=> 2 D-alanine zwitterion  (intracellular)
   Genes: MetaCyc_GI2W_526_MONOMER

341. MNXR62356_i, EC 3.4.16.-
   H(+) + a peptidoglycan tetramer with L,D cross-links (L-lys-D-Asn-L-Lys) + 4 D-alanine zwitterion + Undecaprenyl diphosphate <=> 2 a peptidoglycan dimer (tetrapeptide) + 3 H2O  (intracellular)

342. MNXR62355_i, EC 2.4.1.129
   H(+) + a peptidoglycan dimer (tetrapeptide) + Undecaprenyl diphosphate <=> 2 N-acetylmuramoyl-L-alanyl-D-isoglutaminyl-N-(β-D-asparaginyl)-L-lysyl-D-alanine-diphosphoundecaprenyl-N-acetylglucosamine  (intracellular)
   Genes: MetaCyc_GI2W_2678_MONOMER or MetaCyc_GI2W_3980_MONOMER or MetaCyc_GI2W_4239_MONOMER

343. MNXR21402_i
   N-acetylmuramoyl-L-alanyl-D-isoglutaminyl-N-(β-D-asparatyl)-L-lysyl-D-alanine-diphosphoundecaprenyl-N-acetylglucosamine + NH4(+) <=> N-acetylmuramoyl-L-alanyl-D-isoglutaminyl-N-(β-D-asparaginyl)-L-lysyl-D-alanine-diphosphoundecaprenyl-N-acetylglucosamine + H2O  (intracellular)

344. UDP-N-acetylmuramoyl-L-alanyl-D-glutamyl-6-carboxy-L-lysyl-D-alanyl-D-alanine carboxypeptidase (MNXR60968_i), EC 3.4.17.8
   D-alanine zwitterion + UDP-N-acetylmuramoyl-L-alanyl-D-glutamyl-meso-2,6-diaminoheptanedioate-D-alanine(4-) <=> UDP-N-acetylmuramoyl-L-alanyl-D-glutamyl-6-carboxy-L-lysyl-D-alanyl-D-alanine + H2O  (intracellular)
   Genes: MetaCyc_GI2W_557_MONOMER

345. MNXR62269_i, EC 2.7.8.-
   UDP-N-acetylmuramoyl-L-alanyl-D-glutamyl-6-carboxy-L-lysyl-D-alanyl-D-alanine + trans,octacis-decaprenyl phosphate <=> N-acetylmuramoyl-pentapeptide-diphospho-decaprenol + UMP(2-)  (intracellular)
   Genes: MetaCyc_GI2W_2675_MONOMER

346. MNXR62270_i, EC 2.4.1.227
   H(+) + N-acetylglucosamine--N-acetylmuramyl-(pentapeptide) pyrophosphoryl-decaprenol + UDP <=> N-acetylmuramoyl-pentapeptide-diphospho-decaprenol + UDP-N-acetyl-alpha-D-glucosamine(2-)  (intracellular)
   Genes: MetaCyc_GI2W_2672_MONOMER

347. MNXR62354_i, EC 2.4.1.227
   H(+) + N-acetylmuramoyl-L-alanyl-D-glutamyl-L-lysyl-D-alanine-diphosphoundecaprenyl-N-acetylglucosamine + UDP <=> N-acetylmuramoyl-L-alanyl-γ-D-glutamyl-L-lysyl- D-alanyl-diphosphoundecaprenol + UDP-N-acetyl-alpha-D-glucosamine(2-)  (intracellular)
   Genes: MetaCyc_GI2W_2672_MONOMER

348. MNXR37391_i, EC 2.7.8.13
   ditrans,octacis-undecaprenyl phosphate + UDP-N-acetylmuramoyl-L-alanyl-γ-D-glutamyl-L-lysyl-D-alanine <=> N-acetylmuramoyl-L-alanyl-γ-D-glutamyl-L-lysyl- D-alanyl-diphosphoundecaprenol + UMP(2-)  (intracellular)
   Genes: MetaCyc_GI2W_2675_MONOMER

349. MNXR36198_i, EC 2.7.8.13
   UDP-N-acetylmuramoyl-L-alanyl-gamma-D-glutamyl-L-lysyl-D-alanyl-D-alanine(3-) + ditrans,octacis-undecaprenyl phosphate <=> undecaprenyldiphosphonato-N-acetylmuramoyl-L-alanyl-D-gamma-glutamyl-L-lysyl-D-alanyl-D-alanine + UMP(2-)  (intracellular)
   Genes: MetaCyc_GI2W_2675_MONOMER

350. MNXR61617_i, EC 2.7.8.6
   UMP(2-) + α-D-galactosyl-diphosphoundecaprenol <=> ditrans,octacis-undecaprenyl phosphate + UDP-alpha-D-galactose  (intracellular)
   Genes: MetaCyc_GI2W_55_MONOMER or MetaCyc_GI2W_2292_MONOMER or MetaCyc_GI2W_2641_MONOMER

351. UDP-N-acetyl-D-glucosamine:1D-myo-inositol 3-phosphate alpha-D-glycosyltransferase (MNXR61204_i), EC 2.4.1.250
   H(+) + UDP + 1D-myo-inositol 2-acetamido-2-deoxy-alpha-D-glucopyranoside 3-phosphate(2-) <=> UDP-N-acetyl-alpha-D-glucosamine(2-) + 1D-myo-inositol 3-phosphate(2-)  (intracellular)
   Genes: MetaCyc_GI2W_631_MONOMER

352. MNXR62348_i, EC 3.4.16.4
   a peptidoglycan dimer (meso-diaminopimelate containing) + 2 H2O <=> a peptidoglycan with D,D cross-links (meso-diaminopimelate containing) + 2 D-alanine zwitterion + Undecaprenyl diphosphate  (intracellular)
   Genes: MetaCyc_GI2W_557_MONOMER

353. MNXR62358_i, EC 3.4.16.4
   H(+) + a peptidoglycan with D,D cross-link (E. faecium) + 4 D-alanine zwitterion + Undecaprenyl diphosphate <=> 2 a peptidoglycan dimer (E. faeciums) + 3 H2O  (intracellular)
   Genes: MetaCyc_GI2W_557_MONOMER

354. MNXR62357_i, EC 2.4.1.129
   H(+) + a peptidoglycan dimer (E. faeciums) + Undecaprenyl diphosphate <=> 2 N-acetylmuramoyl-L-alanyl-D-isoglutaminyl-N-(β-D-asparaginyl)-L-lysyl-D-alanyl-D-alanine-diphosphoundecaprenyl-N-acetylglucosamine  (intracellular)
   Genes: MetaCyc_GI2W_2678_MONOMER or MetaCyc_GI2W_3980_MONOMER or MetaCyc_GI2W_4239_MONOMER

355. MNXR62278_i, EC 3.4.16.4
   H(+) + a peptidoglycan with D,D cross-link (S. aureus) + 4 D-alanine zwitterion + Undecaprenyl diphosphate <=> 2 a peptidoglycan dimer (S. aureus) + 3 H2O  (intracellular)
   Genes: MetaCyc_GI2W_557_MONOMER

356. MNXR62347_i, EC 2.4.1.129
   H(+) + a peptidoglycan dimer (S. aureus) + Undecaprenyl diphosphate <=> 2 undecaprenyldiphospho-N-acetyl-(N-acetylglucosaminyl)muramoyl-L-alanyl-D-isoglutaminyl-(glycyl)5-L-lysyl-D-alanyl-D-alanine  (intracellular)
   Genes: MetaCyc_GI2W_2678_MONOMER or MetaCyc_GI2W_3980_MONOMER or MetaCyc_GI2W_4239_MONOMER

357. MNXR35070_i, EC 3.4.17.14
   D-alanine zwitterion + UDP-N-acetylmuramoyl-L-alanyl-γ-D-glutamyl-L-lysyl-D-alanine <=> UDP-N-acetylmuramoyl-L-alanyl-gamma-D-glutamyl-L-lysyl-D-alanyl-D-alanine(3-) + H2O  (intracellular)
   Genes: MetaCyc_GI2W_557_MONOMER

358. MNXR26369_i, EC 6.3.2.10
   H(+) + UDP-N-acetylmuramoyl-L-alanyl-gamma-D-glutamyl-L-lysyl-D-alanyl-D-alanine(3-) + ADP + phosphate <=> ATP + D-alanyl-D-alanine + UDP-N-acetylmuramoyl-L-alanyl-D-gamma-glutamyl-L-lysine(3-)  (intracellular)
   Genes: MetaCyc_GI2W_2676_MONOMER

359. MNXR19851_i, EC 3.4.16.4
   D-alanine zwitterion + a N-acetylglucosamine--N-acetylmuramyl-(tetrapeptide) pyrophosphoryl-undecaprenol <=> a lipid II + H2O  (intracellular)
   Genes: MetaCyc_GI2W_557_MONOMER

360. MNXR21182_i
   4 H2O + 2 a peptidoglycan dimer (mycobacteria) <=> H(+) + a peptidoglycan with D,D cross-links (mycobacteria) + 4 D-alanine zwitterion + ω, mono-trans,octa-cis-decaprenyl diphosphate  (intracellular)
   Genes: MetaCyc_GI2W_3980_MONOMER

361. MNXR21372_i, EC 2.4.1.-
   H(+) + ω, mono-trans,octa-cis-decaprenyl diphosphate + a peptidoglycan dimer (mycobacteria) <=> 2 N-acetylglucosamine--N-acetylmuramyl-(pentapeptide) pyrophosphoryl-decaprenol  (intracellular)
   Genes: MetaCyc_GI2W_3980_MONOMER

362. MNXR21181_i
   4 H2O + 2 a peptidoglycan dimer (mycobacteria) <=> H(+) + a peptidoglycan with L,D cross-links (mycobacteria) + 4 D-alanine zwitterion + ω, mono-trans,octa-cis-decaprenyl diphosphate  (intracellular)
   Genes: MetaCyc_GI2W_1339_MONOMER

363. MNXR61525_i, EC 2.4.1.129
   undecaprenyldiphosphonato-N-acetyl-(N-acetylglucosaminyl)muramoyl-L-alanyl-gamma-D-glutamyl-L-lysyl-D-alanyl-D-alanine + peptidoglycan <=> peptidoglycan + Undecaprenyl diphosphate  (intracellular)
   Genes: MetaCyc_GI2W_2678_MONOMER or MetaCyc_GI2W_3980_MONOMER or MetaCyc_GI2W_4239_MONOMER

364. MNXR61806_i, EC 3.4.24.32, 3.5.1.28
   H2O + peptidoglycan <=> N-acetylmuramate + a peptide  (intracellular)
   Genes: MetaCyc_GI2W_274_MONOMER or MetaCyc_GI2W_458_MONOMER

365. MNXR61813_i, EC 3.4.24.71
   big endothelin <=> endothelin 1 + a peptide  (intracellular)
   Genes: MetaCyc_GI2W_1861_MONOMER or MetaCyc_GI2W_2948_MONOMER

366. MNXR61742_i, EC 3.4.11.15, 3.4.11.20, 3.4.11.21, 3.4.11.3, 3.4.11.6, 3.4.18.1, 3.4.21.-, 3.4.21.1, 3.4.21.10, 3.4.21.100, 3.4.21.102, 3.4.21.103, 3.4.21.106, 3.4.21.107, 3.4.21.108, 3.4.21.109, 3.4.21.112, 3.4.21.117, 3.4.21.118, 3.4.21.12, 3.4.21.19, 3.4.21.2, 3.4.21.20, 3.4.21.25, 3.4.21.26, 3.4.21.3, 3.4.21.34, 3.4.21.35, 3.4.21.36, 3.4.21.37, 3.4.21.39, 3.4.21.4, 3.4.21.48, 3.4.21.49, 3.4.21.50, 3.4.21.53, 3.4.21.57, 3.4.21.59, 3.4.21.61, 3.4.21.62, 3.4.21.63, 3.4.21.64, 3.4.21.65, 3.4.21.66, 3.4.21.67, 3.4.21.70, 3.4.21.71, 3.4.21.76, 3.4.21.78, 3.4.21.79, 3.4.21.80, 3.4.21.81, 3.4.21.82, 3.4.21.90, 3.4.21.91, 3.4.21.92, 3.4.21.93, 3.4.21.94, 3.4.21.96, 3.4.21.97, 3.4.21.99, 3.4.22.1, 3.4.22.10, 3.4.22.15, 3.4.22.16, 3.4.22.2, 3.4.22.25, 3.4.22.27, 3.4.22.3, 3.4.22.30, 3.4.22.31, 3.4.22.32, 3.4.22.33, 3.4.22.34, 3.4.22.35, 3.4.22.37, 3.4.22.38, 3.4.22.39, 3.4.22.41, 3.4.22.42, 3.4.22.43, 3.4.22.44, 3.4.22.46, 3.4.22.47, 3.4.22.48, 3.4.22.50, 3.4.22.51, 3.4.22.52, 3.4.22.6, 3.4.22.67, 3.4.22.7, 3.4.22.8, 3.4.23.1, 3.4.23.12, 3.4.23.16, 3.4.23.18, 3.4.23.19, 3.4.23.2, 3.4.23.20, 3.4.23.21, 3.4.23.22, 3.4.23.23, 3.4.23.24, 3.4.23.25, 3.4.23.26, 3.4.23.28, 3.4.23.29, 3.4.23.3, 3.4.23.30, 3.4.23.31, 3.4.23.32, 3.4.23.34, 3.4.23.40, 3.4.23.41, 3.4.23.42, 3.4.23.44, 3.4.23.47, 3.4.23.49, 3.4.23.5, 3.4.24.1, 3.4.24.11, 3.4.24.12, 3.4.24.15, 3.4.24.17, 3.4.24.18, 3.4.24.20, 3.4.24.21, 3.4.24.22, 3.4.24.23, 3.4.24.24, 3.4.24.25, 3.4.24.26, 3.4.24.27, 3.4.24.28, 3.4.24.29, 3.4.24.30, 3.4.24.31, 3.4.24.33, 3.4.24.34, 3.4.24.35, 3.4.24.36, 3.4.24.37, 3.4.24.38, 3.4.24.39, 3.4.24.40, 3.4.24.41, 3.4.24.42, 3.4.24.43, 3.4.24.44, 3.4.24.45, 3.4.24.46, 3.4.24.47, 3.4.24.48, 3.4.24.49, 3.4.24.50, 3.4.24.51, 3.4.24.52, 3.4.24.53, 3.4.24.54, 3.4.24.6, 3.4.24.60, 3.4.24.61, 3.4.24.62, 3.4.24.63, 3.4.24.65, 3.4.24.66, 3.4.24.67, 3.4.24.69, 3.4.24.72, 3.4.24.73, 3.4.24.74, 3.4.24.78, 3.4.24.81, 3.4.24.83, 3.4.24.85, 3.4.25.1, 5.3.4.1
   protein polypeptide chain <=> a peptide  (intracellular)
   Genes: MetaCyc_GI2W_350_MONOMER or MetaCyc_GI2W_3716_MONOMER or MetaCyc_GI2W_3652_MONOMER or MetaCyc_GI2W_1479_MONOMER or MetaCyc_GI2W_1480_MONOMER or MetaCyc_GI2W_1496_MONOMER or MetaCyc_GI2W_1497_MONOMER or MetaCyc_GI2W_2364_MONOMER

367. MNXR61756_i, EC 3.4.14.2, 3.4.14.4, 3.4.15.1, 3.4.15.4, 3.4.15.5
   H2O + oligopeptide <=> a peptide + dipeptide  (intracellular)
   Genes: MetaCyc_GI2W_2814_MONOMER

368. MNXR49443_i
   dipeptide <=> a small peptide  (intracellular)
   Genes: MetaCyc_GI2W_3475_MONOMER

369. MNXR61752_i, EC 3.4.14.1
   dipeptide <=> a peptide  (intracellular)
   Genes: MetaCyc_GI2W_3475_MONOMER

370. MNXR61783_i, EC 3.4.21.83, 3.4.24.16, 3.4.24.70
   oligopeptide <=> a peptide  (intracellular)
   Genes: MetaCyc_GI2W_3661_MONOMER

371. MNXR61786_i, EC 3.4.21.89
   H2O + a peptide with a leader sequence <=> a leader sequence + a peptide  (intracellular)
   Genes: MetaCyc_GI2W_1649_MONOMER

372. MNXR61744_i, EC 3.4.11.18
   H2O + a protein with N-terminal methionine <=> L-methionine zwitterion + a peptide  (intracellular)
   Genes: MetaCyc_GI2W_1709_MONOMER or MetaCyc_GI2W_2962_MONOMER or MetaCyc_GI2W_3433_MONOMER

373. MNXR61474_i, EC 1.8.4.12
   thioredoxin + a protein-L-methionine-(R)-S-oxide <=> thioredoxin disulfide + H2O + L-methionine zwitterion  (intracellular)
   Genes: MetaCyc_GI2W_1910_MONOMER

374. MNXR63596_i, EC 1.8.4.11
   thioredoxin + a protein-L-methionine-(S)-S-oxide <=> thioredoxin disulfide + H2O + L-methionine zwitterion  (intracellular)
   Genes: MetaCyc_GI2W_1103_MONOMER

375. MNXR24120_i, EC 2.4.99.17
   2 H(+) + an epoxyqueuosine34 in tRNA + adenine + L-methionine zwitterion <=> a 7-aminomethyl-7-deazaguanosine34 in tRNA + S-adenosyl-L-methionine  (intracellular)

376. MNXR63854_i, EC 2.4.2.29
   7-ammoniomethyl-7-deazaguanine + a guanine34 in tRNA <=> a 7-aminomethyl-7-deazaguanosine34 in tRNA + guanine  (intracellular)
   Genes: MetaCyc_GI2W_554_MONOMER or MetaCyc_GI2W_4087_MONOMER

377. MNXR24172_i, EC 3.2.2.1
   H2O + guanosine <=> aldehydo-D-ribose + guanine  (intracellular)

378. MNXR5507_i, EC 3.2.2.-
   H2O + cytidine <=> aldehydo-D-ribose + cytosine  (intracellular)

379. MNXR6175_i, EC 3.2.2.3
   H2O + uridine <=> uracil + aldehydo-D-ribose  (intracellular)
   Genes: MetaCyc_GI2W_2142_MONOMER

380. MNXR24255_i
   beta-D-ribose <=> aldehydo-D-ribose  (intracellular)

381. MNXR20082_i, EC 3.2.2.7
   H2O + adenosine <=> adenine + aldehydo-D-ribose  (intracellular)
   Genes: MetaCyc_GI2W_2142_MONOMER

382. MNXR22786_i
   H(+) + ribose-1-arsenate + dihydrolipoate <=> lipoate + aldehydo-D-ribose + arsenite(1-)  (intracellular)
   Genes: MetaCyc_GI2W_3232_MONOMER

383. MNXR24028_i, EC 1.20.4.1
   H2O + arsenite(1-) + an oxidized glutaredoxin <=> a reduced glutaredoxin + arsenate(2-)  (intracellular)
   Genes: MetaCyc_GI2W_3232_MONOMER

384. MNXR24137_i, EC 3.2.2.27
   uracil + an AP(apurinic or apyrimidinic) site created by glycosylic bond cleavage <=> a DNA with uracil  (intracellular)
   Genes: MetaCyc_GI2W_2868_MONOMER

385. MNXR62085_i, EC 2.4.2.29
   H(+) + queuine + a guanine34 in tRNA <=> guanine + queuosine at position 34 of a tRNA  (intracellular)
   Genes: MetaCyc_GI2W_554_MONOMER or MetaCyc_GI2W_4087_MONOMER

386. MNXR49556_i
   an epoxyqueuosine34 in tRNA <=> queuosine at position 34 of a tRNA  (intracellular)

387. MNXR9218_i, EC 2.1.1.195
   2 H(+) + S-adenosyl-L-homocysteine + cobalt-precorrin-6A <=> S-adenosyl-L-methionine + cobalt-precorrin-5B  (intracellular)

388. MNXR9226_i, EC 3.7.1.12
   H2O + cobalt-precorrin-5A <=> H(+) + cobalt-precorrin-5B + acetaldehyde  (intracellular)

389. MNXR1047_i, EC 1.11.1.6
   2 H2O + acetaldehyde <=> hydrogen peroxide + ethanol  (intracellular)
   Genes: MetaCyc_GI2W_2288_MONOMER or MetaCyc_GI2W_452_MONOMER

390. MNXR23435_i, EC 3.1.3.1
   ethanol + phosphate <=> ethyl phosphate(2-) + H2O  (intracellular)
   Genes: MetaCyc_GI2W_1752_MONOMER or MetaCyc_GI2W_4059_MONOMER

391. MNXR19333_i, EC 1.13.12.16
   nitroethane + dioxygen <=> nitrite + acetaldehyde + MNXM9214_i  (intracellular)
   Genes: MetaCyc_GI2W_808_MONOMER or MetaCyc_GI2W_2817_MONOMER or MetaCyc_GI2W_3856_MONOMER or MetaCyc_GI2W_3870_MONOMER or MetaCyc_GI2W_4233_MONOMER

392. MNXR37815_i, EC 2.1.1.151
   H(+) + S-adenosyl-L-homocysteine + cobalt-precorrin-3 <=> S-adenosyl-L-methionine + cobalt-precorrin-2  (intracellular)
   Genes: MetaCyc_GI2W_2211_MONOMER

393. MNXR63613_i, EC 4.99.1.3
   4 H(+) + cobalt-precorrin-2 <=> precorrin-2(7-) + Co(2+)  (intracellular)

394. MNXR6043_i, EC 2.1.1.107
   S-adenosyl-L-homocysteine + precorrin-2(7-) <=> S-adenosyl-L-methionine + precorrin-1(8-)  (intracellular)
   Genes: MetaCyc_GI2W_1720_MONOMER

395. S-adenosyl-L-methionine:uroporphyrinogen-III C-methyltransferase (MNXR5475_i), EC 2.1.1.107
   H(+) + S-adenosyl-L-homocysteine + precorrin-1(8-) <=> S-adenosyl-L-methionine + uroporphyrinogen III(8-)  (intracellular)
   Genes: MetaCyc_GI2W_1720_MONOMER

396. MNXR57541_i, EC 2.1.1.221
   H(+) + S-adenosyl-L-homocysteine + N1-methylguanine9 in tRNA <=> guanine9 in tRNA + S-adenosyl-L-methionine  (intracellular)
   Genes: MetaCyc_GI2W_1638_MONOMER

397. MNXR57540_i, EC 2.1.1.228
   H(+) + S-adenosyl-L-homocysteine + N1-methylguanine37 in tRNA <=> guanine37 in tRNA + S-adenosyl-L-methionine  (intracellular)
   Genes: MetaCyc_GI2W_1638_MONOMER

398. MNXR32316_i, EC 2.1.1.152
   H(+) + S-adenosyl-L-homocysteine + acetate + precorrin-6A <=> precorrin-5(8-) + S-adenosyl-L-methionine + H2O  (intracellular)
   Genes: MetaCyc_GI2W_3390_MONOMER

399. MNXR36765_i, EC 2.1.1.131
   2 H(+) + precorrin-4(8-) + S-adenosyl-L-homocysteine <=> S-adenosyl-L-methionine + precorrin-3B  (intracellular)
   Genes: MetaCyc_GI2W_2211_MONOMER

400. MNXR37816_i, EC 2.1.1.131
   H(+) + S-adenosyl-L-methionine + cobalt-precorrin-3 <=> S-adenosyl-L-homocysteine + cobalt-precorrin-4  (intracellular)
   Genes: MetaCyc_GI2W_673_MONOMER or MetaCyc_GI2W_2211_MONOMER or MetaCyc_GI2W_3276_MONOMER

401. MNXR37817_i, EC 2.1.1.133
   S-adenosyl-L-homocysteine + cobalt-precorrin-5A <=> S-adenosyl-L-methionine + cobalt-precorrin-4  (intracellular)
   Genes: MetaCyc_GI2W_2200_MONOMER

402. MNXR62389_i, EC 2.1.1.197
   S-adenosyl-L-homocysteine + malonyl-CoA methyl ester <=> S-adenosyl-L-methionine + malonyl-CoA  (intracellular)

403. MNXR63796_i, EC 2.3.1.41
   H(+) + a dodecanoyl-[acp] + malonyl-CoA <=> CoA + CO(2) + a 3-oxo-myristoyl-[acp]  (intracellular)
   Genes: MetaCyc_GI2W_4369_MONOMER or MetaCyc_GI2W_178_MONOMER or MetaCyc_GI2W_2493_MONOMER or MetaCyc_GI2W_2754_MONOMER or MetaCyc_GI2W_2252_MONOMER

404. MNXR23878_i, EC 1.1.1.100
   H(+) + NADPH + a 3-oxo-myristoyl-[acp] <=> NADP(+) + an (3R)-3-hydroxymyristoyl-[acp]  (intracellular)
   Genes: MetaCyc_GI2W_2101_MONOMER

405. MNXR23879_i, EC 4.2.1.59
   H2O + a trans tetradec-2-enoyl-[acp] <=> an (3R)-3-hydroxymyristoyl-[acp]  (intracellular)

406. MNXR24132_i, EC 1.3.1.10
   H(+) + a trans-Δ3-cis-Δ5-dodecenoyl-[acp] + NADPH <=> a cis-Δ5-dodecenoyl-[acp] + NADP(+)  (intracellular)

407. MNXR37315_i, EC 2.3.1.41
   a 3-oxo-cis-Δ7-tetradecenoyl-[acp] + CO(2) + holo-[acyl-carrier protein] <=> a cis-Δ5-dodecenoyl-[acp] + a malonyl-[acp]  (intracellular)
   Genes: MetaCyc_GI2W_4369_MONOMER or MetaCyc_GI2W_178_MONOMER or MetaCyc_GI2W_2493_MONOMER or MetaCyc_GI2W_2754_MONOMER or MetaCyc_GI2W_2252_MONOMER

408. RXN3O-1803
   a palmitoyl-[acp] + a malonyl-[acp] <=> a 3-oxo-stearoyl-[acp] + CO(2) + holo-[acyl-carrier protein]  (intracellular)
   Genes: MetaCyc_GI2W_2252_MONOMER

409. MNXR63788_i, EC 2.3.1.41
   H(+) + a palmitoyl-[acp] + malonyl-CoA <=> a 3-oxo-stearoyl-[acp] + CoA + CO(2)  (intracellular)
   Genes: MetaCyc_GI2W_4369_MONOMER or MetaCyc_GI2W_178_MONOMER or MetaCyc_GI2W_2493_MONOMER or MetaCyc_GI2W_2754_MONOMER or MetaCyc_GI2W_2252_MONOMER

410. MNXR23932_i, EC 1.1.1.100
   H(+) + a 3-oxo-stearoyl-[acp] + NADPH <=> a (R)-3-hydroxystearoyl-[acp] + NADP(+)  (intracellular)

411. MNXR23933_i, EC 4.2.1.59
   a trans-octadec-2-enoyl-[acp] + H2O <=> a (R)-3-hydroxystearoyl-[acp]  (intracellular)

412. squalene synthase (MNXR55919_i), EC 2.5.1.21
   H(+) + 2 Farnesyl diphosphate + NADPH <=> 2 diphosphate(3-) + squalene + NADP(+)  (intracellular)
   Genes: MetaCyc_GI2W_476_MONOMER

413. MNXR64075_i, EC 1.1.1.100
   H(+) + a cis,cis-delta11,23-3-oxo-C42:2-[acp] + NADPH <=> a cis,cis-delta11,23-3-hydroxyC42:2-[acp] + NADP(+)  (intracellular)
   Genes: MetaCyc_GI2W_2101_MONOMER

414. RXN-14023
   glycolaldehyde + H(+) + NADPH <=> ethylene glycol + NADP(+)  (intracellular)
   Genes: MetaCyc_GI2W_118_MONOMER or MetaCyc_GI2W_389_MONOMER or MetaCyc_GI2W_1111_MONOMER or MetaCyc_GI2W_2584_MONOMER or MetaCyc_GI2W_2915_MONOMER or MetaCyc_GI2W_3374_MONOMER or MetaCyc_GI2W_3993_MONOMER or MetaCyc_GI2W_4158_MONOMER or MetaCyc_GI2W_4234_MONOMER or MetaCyc_GI2W_4276_MONOMER

415. MNXR62516_i, EC 1.2.1.-
   H(+) + H(+) + apo-4'-lycopenoate + NADPH <=> apo-4'-lycopenal + H2O + NADP(+)  (intracellular)
   Genes: MetaCyc_GI2W_118_MONOMER or MetaCyc_GI2W_389_MONOMER or MetaCyc_GI2W_1111_MONOMER or MetaCyc_GI2W_2584_MONOMER or MetaCyc_GI2W_2915_MONOMER or MetaCyc_GI2W_3374_MONOMER or MetaCyc_GI2W_3993_MONOMER or MetaCyc_GI2W_4158_MONOMER or MetaCyc_GI2W_4234_MONOMER or MetaCyc_GI2W_4276_MONOMER

416. MNXR21848_i
   all-trans-3,4-didehydrolycopene <=> apo-4'-lycopenal  (intracellular)
   Genes: MetaCyc_GI2W_3985_MONOMER

417. MNXR64058_i, EC 1.1.1.100
   H(+) + a cis,cis-delta5,17-3-oxo-C36:2-[acp] + NADPH <=> a cis,cis-delta5,17-3-hydroxyC36:2[acp] + NADP(+)  (intracellular)
   Genes: MetaCyc_GI2W_2101_MONOMER

418. MNXR21508_i, EC 1.3.1.10
   H(+) + an enoylglutaryl-[acp] methyl ester + NADPH <=> a glutaryl-[acp] methyl ester + NADP(+)  (intracellular)

419. MNXR37413_i, EC 2.3.1.41
   a 3-oxo-pimelyl-[acp] methyl ester + CO(2) + holo-[acyl-carrier protein] <=> a glutaryl-[acp] methyl ester + a malonyl-[acp]  (intracellular)
   Genes: MetaCyc_GI2W_2252_MONOMER

420. MNXR64033_i, EC 2.3.1.41
   a cis-delta7-C26:1-[acp] + a malonyl-[acp] <=> a cis-delta9-3-oxo-C28:1-[acp] + CO(2) + holo-[acyl-carrier protein]  (intracellular)
   Genes: MetaCyc_GI2W_2252_MONOMER

421. MNXR64035_i, EC 1.1.1.100
   H(+) + a cis-delta9-3-oxo-C28:1-[acp] + NADPH <=> a cis-delta9-3-hydroxyC28:1-[acp] + NADP(+)  (intracellular)
   Genes: MetaCyc_GI2W_2101_MONOMER

422. MNXR64025_i, EC 1.1.1.100
   H(+) + a cis,cis-delta17,35-3-oxo-C54:2-[acp] + NADPH <=> a cis,cis-delta17,35-3-hydroxyC54:2-[acp] + NADP(+)  (intracellular)
   Genes: MetaCyc_GI2W_2101_MONOMER

423. MNXR64037_i, EC 1.1.1.100
   H(+) + a cis,cis-delta9,21-3-oxo-C40:2-[acp] + NADPH <=> a cis,cis-delta9,21-3-hydroxyC40:2-[acp] + NADP(+)  (intracellular)
   Genes: MetaCyc_GI2W_2101_MONOMER

424. MNXR23868_i, EC 1.1.1.100
   H(+) + NADPH + a 3-oxo-octanoyl-[acp] <=> a (R)-3-hydroxyoctanoyl-[acp] + NADP(+)  (intracellular)
   Genes: MetaCyc_GI2W_2101_MONOMER

425. MNXR20007_i, EC 4.2.1.59
   H2O + a trans oct-2-enoyl-[acp] <=> a (R)-3-hydroxyoctanoyl-[acp]  (intracellular)

426. MNXR24442_i, EC 1.1.1.100
   NADPH + a 3-oxo-behenoyl-[acp] <=> NADP(+) + a (R)-3-hydroxybehenoyl-[acp]  (intracellular)
   Genes: MetaCyc_GI2W_2101_MONOMER

427. MNXR64011_i, EC 1.1.1.100
   H(+) + a cis,cis-delta13,31-3-oxo-C50:2-[acp] + NADPH <=> a cis,cis-delta13,31-3-hydroxy C50:2-[acp] + NADP(+)  (intracellular)
   Genes: MetaCyc_GI2W_2101_MONOMER

428. MNXR24130_i, EC 1.1.1.100
   H(+) + a 3-oxo-cis-Δ5-dodecenoyl-[acp] + NADPH <=> a 3R-hydroxy cis Δ5-dodecenoyl-[acp] + NADP(+)  (intracellular)
   Genes: MetaCyc_GI2W_2101_MONOMER

429. MNXR24131_i, EC 4.2.1.59
   a trans-Δ3-cis-Δ5-dodecenoyl-[acp] + H2O <=> a 3R-hydroxy cis Δ5-dodecenoyl-[acp]  (intracellular)

430. MNXR64052_i, EC 1.1.1.100
   H(+) + a cis-delta7-3-oxo-C26:1-[acp] + NADPH <=> a cis-delta7-3-hydroxyC26:1-[acp] + NADP(+)  (intracellular)
   Genes: MetaCyc_GI2W_2101_MONOMER

431. MNXR64073_i, EC 1.1.1.100
   H(+) + a cis,cis-delta9,27-3-oxo-C46:2-[acp] + NADPH <=> a cis,cis-delta9,27-3-hydroxyC46:2-[acp] + NADP(+)  (intracellular)
   Genes: MetaCyc_GI2W_2101_MONOMER